Shigella_dysenteriae_M131649_SEED_model (yw595/SEED): Alanine biosynthesis
Organism: Shigella dysenteriae M131649
3 reactions and 5 genes.

reaction | equation | compartment | EC | gene rule | PMID
rxn00904: L-Valine:pyruvate aminotransferase | Pyruvate + L-Valine ⇌ L-Alanine + 3-Methyl-2-oxobutanoate | cytosol | 2.6.1.66 | peg.3117 | -
rxn00283: L-Alanine racemase | L-Alanine ⇌ D-Alanine | cytosol | 5.1.1.1 | (peg.5404) or (peg.5405) or (peg.611) | -
rxn00903: L-Valine:2-oxoglutarate aminotransferase | 2-Oxoglutarate + L-Valine ⇌ L-Glutamate + 3-Methyl-2-oxobutanoate | cytosol | 2.6.1.6 | peg.2099 | -